AGORA2 Kluyvera intermedia NBRC 102594 ATCC 33110: Fructose and mannose metabolism
Organism: Kluyvera intermedia NBRC 102594 ATCC 33110
18 reactions and 19 genes.
Reactions are grouped by the subsystem they have in other AGORA2 strains.

- D-Fructose 1-phosphate <=> Dihydroxyacetone phosphate + D-Glyceraldehyde in the cytoplasm. D-Fructose 1-Phosphate D-Glyceraldehyde-3-Phosphate-Lyase (EC 4.1.2.13), encoded by KIN01S_RS02425.
- L-Fuculose 1-phosphate <=> Dihydroxyacetone phosphate + (S)-lactaldehyde in the cytoplasm. L-fuculose 1-phosphate aldolase (EC 4.1.2.17), encoded by KIN01S_RS09000.
- L-Rhamnulose 1-phosphate <=> Dihydroxyacetone phosphate + (S)-lactaldehyde in the cytoplasm. Rhamnulose-1-phosphate aldolase (EC 4.1.2.19), encoded by KIN01S_RS11920.
- L-fucose <=> L-fuculose in the cytoplasm. L-fucose isomerase (EC 5.3.1.25), encoded by KIN01S_RS09010.
- ATP + L-fuculose => ADP + L-Fuculose 1-phosphate + H+ in the cytoplasm. L-fuculokinase (EC 2.7.1.51), encoded by KIN01S_RS09015.
- ATP + D-Mannose => ADP + H+ + D-Mannose 6-phosphate in the cytoplasm. Hexokinase (D-Mannose:ATP) (EC 2.7.1.1, 2.7.1.7), no gene assigned.
- D-Mannose 6-phosphate <=> D-Fructose 6-phosphate in the cytoplasm. Mannose-6-Phosphate Isomerase (EC 5.3.1.8), encoded by KIN01S_RS12910 or KIN01S_RS17020 or KIN01S_RS16910.
- D-Mannitol 1-phosphate + NAD+ <=> D-Fructose 6-phosphate + H+ + NADH in the cytoplasm. mannitol-1-phosphate 5-dehydrogenase (EC 1.1.1.17), encoded by KIN01S_RS07270.
- NAD+ + D-Sorbitol 6-phosphate <=> D-Fructose 6-phosphate + H+ + NADH in the cytoplasm. sorbitol-6-phosphate dehydrogenase (EC 1.1.1.140), encoded by KIN01S_RS08540.
- D-Mannose 1-phosphate <=> D-Mannose 6-phosphate in the cytoplasm. Phosphomannomutase (EC 5.4.2.8), encoded by KIN01S_RS17015 or KIN01S_RS16905.
- GDP + H+ + D-Mannose 1-phosphate => GDP-alpha-D-mannose(2-) + phosphate in the cytoplasm. Mannose-1-Phosphate Guanylyltransferase (GDP) (EC 2.7.7.22), encoded by KIN01S_RS16910 or KIN01S_RS17020.
- GDP-alpha-D-mannose(2-) => GDP-4-dehydro-6-deoxy-alpha-D-mannose(2-) + H2O in the cytoplasm. GDP-D-Mannose Dehydratase (EC 4.2.1.47), encoded by KIN01S_RS17910.
- GDP-4-dehydro-6-deoxy-alpha-D-mannose(2-) + H+ + NADPH => GDP-L-fucose(2-) + NADP+ in the cytoplasm. GDP-L-Fucose Synthase (EC 1.1.1.271), encoded by KIN01S_RS17905.
- H2O + mannotriose (beta-1,4) <=> D-Galactose + Melibiose in the cytoplasm. Alpha-galactosidase (EC 3.2.1.22), encoded by KIN01S_RS15735.
- L-Rhamnose <=> L-Rhamnulose in the cytoplasm. L-rhamnose isomerase (EC 5.3.1.14), encoded by KIN01S_RS11925.
- ATP + L-Rhamnulose => ADP + H+ + L-Rhamnulose 1-phosphate in the cytoplasm. rhamnulokinase (EC 2.7.1.5), encoded by KIN01S_RS11930.
- D-glucose <=> D-Fructose in the cytoplasm. xylose isomerase (EC 5.3.1.5), encoded by KIN01S_RS09780.
- ATP + D-Fructose => ADP + D-Fructose 6-phosphate + H+ in the cytoplasm. Hexokinase (D-Fructose:ATP) (EC 2.7.1.1, 2.7.1.4), encoded by KIN01S_RS20975.

Genes: KIN01S_RS02425, KIN01S_RS09010, KIN01S_RS09015, KIN01S_RS09000, KIN01S_RS17905, KIN01S_RS17910, KIN01S_RS20975, KIN01S_RS07270, KIN01S_RS16910, KIN01S_RS17020, KIN01S_RS12910, KIN01S_RS15735, KIN01S_RS17015, KIN01S_RS16905, KIN01S_RS11925, KIN01S_RS11930, KIN01S_RS11920, KIN01S_RS08540, KIN01S_RS09780